AGORA2 Enterococcus faecium UAA724: Pentose and glucuronate interconversions
Organism: Enterococcus faecium UAA724
11 reactions and 13 genes.

reaction | equation | compartment | EC | gene rule | PMID
ABTOXy: L-arabinitol:NADP oxidoreductase | L-arabinitol + NADP+ <-> L-arabinose + H+ + NADPH | cytosol | 1.1.1.21 | SKI_RS11025 | -
ARAI: L-arabinose isomerase | L-arabinose <-> L-Ribulose | cytosol | 5.3.1.4 | SKI_RS14025 | -
GUI1: glucuronate isomerase (D-glucuronate) | D-glucuronate <-> D-Fructuronate | cytosol | 5.3.1.12 | SKI_RS17020 | -
MANAO: Mannonate oxidoreductase | D-Mannonate + NAD+ <-> D-Fructuronate + H+ + NADH | cytosol | 1.1.1.57 | SKI_RS09250 | -
GUI2: glucuronate isomerase (D-galacturonate) | D-Galacturonate <-> D-Tagaturonate | cytosol | 5.3.1.12 | SKI_RS17020 | -
TAGURr: tagaturonate reductase | D-Altronate + NAD+ <-> H+ + NADH + D-Tagaturonate | cytosol | 1.1.1.58 | SKI_RS17030 | -
MNNH: D-mannonate hydrolyase | D-Mannonate -> 2-Dehydro-3-deoxy-D-gluconate + H2O | cytosol | 4.2.1.8 | SKI_RS09255 or SKI_RS09010 | -
DDGLK: 2-dehydro-3-deoxygluconokinase | 2-Dehydro-3-deoxy-D-gluconate + ATP -> 2-Dehydro-3-deoxy-D-gluconate 6-phosphate + ADP + H+ | cytosol | 2.7.1.178, 2.7.1.45 | SKI_RS04880 | -
RB5PE: L-ribulose-5-phosphate 3-epimerase | L-Ribulose 5-phosphate <-> L-Xylulose 5-phosphate | cytosol | 5.1.3.22, 5.-.-.- | 1157462.3.2720_38.peg or 1157462.3.439_38.peg | -
RBP4E: L-ribulose-phosphate 4-epimerase | L-Ribulose 5-phosphate <-> D-xylulose 5-phosphate(2-) | cytosol | 5.1.3.4 | SKI_RS11240 or SKI_RS14030 | -
RMK2: Rhamnulokinase | ATP + L-xylulose <-> ADP + H+ + L-Xylulose 1-phosphate | cytosol | 2.7.1.5 | SKI_RS04845 | -